Steroid metabolism in Escherichia coli KTE165
Subsystem of AGORA2 Escherichia coli KTE165, a genome-scale metabolic model of Escherichia coli KTE165, version 2.01. It holds 3 reactions and 5 genes.

reaction | equation | compartment | EC | gene rule | PMID
3alpha,7alpha,24-trihydroxy-5beta-cholestanoyl-CoA oxidoreductase (NAD) | 25(S)-trihydroxycoprostanoyl-CoA + Nicotinamide adenine dinucleotide <=> 3a,7a-Dihydroxy-5b-24-oxocholestanoyl-CoA + proton + Nicotinamide adenine dinucleotide - reduced | cytosol | - | A31K_RS01090 or A31K_RS15475 | -
11-Deoxycorticosterone ketol-isomerase | 11-deoxycorticosterone <=> 20-Hydroxy-3-oxopregn-4-en-21-al | cytosol | - | WP_000724161.1 or A31K_RS20940 | -
Steryl-Sulfatase | 3beta-hydroxyandrost-5-en-17-one 3-sulfate(1-) + Water => 3beta-hydroxyandrost-5-en-17-one + proton + sulfate | cytosol | 3.1.6.2 | A31K_RS16340 | -